Riboflavin metabolism - Psychromonas sp. GE-S-Ul-11
KEGG pathway psys00740
Organism: Psychromonas sp. GE-S-Ul-11 (Prokaryotes > Bacteria > other Gammaproteobacteria > Psychromonas)
Derived from the reference map by orthology, which does not show that the pathway is active here.
Only part of this genome's gene assignments is listed here.
Class: Metabolism > Metabolism of cofactors and vitamins

## Reactions
  GTP => 2,5-Diamino-6-(5-phospho-D-ribosylamino)pyrimidin-4(3H)-one. GTP + 4 H2O <=> Formate + 2,5-Diamino-6-(5-phospho-D-ribosylamino)pyrimidin-4(3H)-one + 2 Orthophosphate (R00425, EC 3.5.4.25). Catalysed by 3,4-dihydroxy 2-butanone 4-phosphate synthase / GTP cyclohydrolase II: ribBA (ACJ3XG_00660).
  D-Ribulose 5-phosphate => L-3,4-Dihydroxybutan-2-one 4-phosphate. D-Ribulose 5-phosphate <=> L-3,4-Dihydroxybutan-2-one 4-phosphate + Formate (R07281, EC 4.1.99.12). Catalysed by 3,4-dihydroxy 2-butanone 4-phosphate synthase / GTP cyclohydrolase II: ribBA.
